Alanine, aspartate and glutamate metabolism - Alteromonas stellipolaris LMG 21856
KEGG pathway asp00250
Organism: Alteromonas stellipolaris LMG 21856 (Prokaryotes > Bacteria > other Gammaproteobacteria > Alteromonas)
The steps and any description are KEGG's general ones. This genome's genes are matched to them by orthology.
Class: Metabolism > Amino acid metabolism

GABA (gamma-Aminobutyrate) shunt (module M00027, partly present)
1. L-Glutamate => 4-Aminobutanoate. L-Glutamate <=> 4-Aminobutanoate + CO2 (R00261, EC 4.1.1.15). Catalysed by glutamate decarboxylase: AOR13_3938.
2. 4-Aminobutanoate <=> Succinate semialdehyde. Reaction R01648 or R10178. No gene is listed for this step.
3. Succinate semialdehyde => Succinate. Succinate semialdehyde + NAD+ + H2O <=> Succinate + NADH + H+ (R00713, EC 1.2.1.16). Catalysed by succinate-semialdehyde dehydrogenase / glutarate-semialdehyde dehydrogenase: AOR13_3647. Alternatively: Succinate semialdehyde + NADP+ + H2O <=> Succinate + NADPH + H+ (R00714, EC 1.2.1.16, 1.2.1.79). Catalysed by succinate-semialdehyde dehydrogenase / glutarate-semialdehyde dehydrogenase: AOR13_3647.

Further reactions
L-Glutamate <=> Ammonia + 2-Oxoglutarate. L-Glutamate + NAD+ + H2O <=> 2-Oxoglutarate + Ammonia + NADH + H+ (R00243, EC 1.4.1.2). Catalysed by glutamate dehydrogenase: AOR13_1514.
L-Glutamate <=> Ammonia + 2-Oxoglutarate. L-Glutamate + NADP+ + H2O <=> 2-Oxoglutarate + Ammonia + NADPH + H+ (R00248, EC 1.4.1.13). Catalysed by glutamate synthase (NADPH) large chain: AOR13_321; glutamate synthase (NADPH) small chain: AOR13_320.
L-Glutamine + 2-Oxoglutarate => L-Glutamate. 2 L-Glutamate + NADP+ <=> L-Glutamine + 2-Oxoglutarate + NADPH + H+ (R00114, EC 1.4.1.13). Catalysed by glutamate synthase (NADPH) large chain: AOR13_321; glutamate synthase (NADPH) small chain: AOR13_320.
L-Glutamate => L-Glutamine. ATP + L-Glutamate + Ammonia <=> ADP + Orthophosphate + L-Glutamine (R00253, EC 6.3.1.2). Catalysed by glutamine synthetase: AOR13_275.
L-Glutamine => Ammonia + L-Glutamate. L-Glutamine + H2O <=> L-Glutamate + Ammonia (R00256, EC 3.5.1.2, 6.3.5.5). Catalysed by glutaminase: AOR13_752; carbamoyl-phosphate synthase large subunit: AOR13_2084; carbamoyl-phosphate synthase small subunit: AOR13_2085.
L-Glutamine => Carbamoyl phosphate. 2 ATP + L-Glutamine + HCO3- + H2O <=> 2 ADP + Orthophosphate + L-Glutamate + Carbamoyl phosphate (R00575, EC 6.3.5.5). Catalysed by carbamoyl-phosphate synthase large subunit: AOR13_2084; carbamoyl-phosphate synthase small subunit: AOR13_2085.
L-Glutamine => D-Glucosamine 6-phosphate. L-Glutamine + D-Fructose 6-phosphate <=> L-Glutamate + D-Glucosamine 6-phosphate (R00768, EC 2.6.1.16). Catalysed by glutamine---fructose-6-phosphate transaminase (isomerizing): AOR13_3721.
L-Glutamine => 5-Phosphoribosylamine. 5-Phosphoribosylamine + Diphosphate + L-Glutamate <=> L-Glutamine + 5-Phospho-alpha-D-ribose 1-diphosphate + H2O (R01072, EC 2.4.2.14). Catalysed by amidophosphoribosyltransferase: AOR13_1039.
(S)-1-Pyrroline-5-carboxylate <=> L-Glutamate. (S)-1-Pyrroline-5-carboxylate + NAD+ + 2 H2O <=> L-Glutamate + NADH + H+ (R00707, EC 1.2.1.88). Catalysed by RHH-type transcriptional regulator, proline utilization regulon repressor / proline dehydrogenase / delta 1-pyrroline-5-carboxylate dehydrogenase: AOR13_2951.
(S)-1-Pyrroline-5-carboxylate <=> L-Glutamate. (S)-1-Pyrroline-5-carboxylate + NADP+ + 2 H2O <=> L-Glutamate + NADPH + H+ (R00708, EC 1.2.1.88). Catalysed by RHH-type transcriptional regulator, proline utilization regulon repressor / proline dehydrogenase / delta 1-pyrroline-5-carboxylate dehydrogenase: AOR13_2951.
L-Alanine <=> Pyruvate. L-Alanine + 2-Oxoglutarate <=> Pyruvate + L-Glutamate (R00258, EC 2.6.1.2). Catalysed by alanine-synthesizing transaminase: AOR13_1717.
Pyruvate => L-Alanine. L-Alanine + NAD+ + H2O <=> Pyruvate + Ammonia + NADH + H+ (R00396, EC 1.4.1.1). Catalysed by alanine dehydrogenase: AOR13_1602.
L-Alanine => Pyruvate. L-Alanine + Glyoxylate <=> Pyruvate + Glycine (R00369, EC 2.6.1.44). Catalysed by alanine-glyoxylate transaminase / serine-glyoxylate transaminase / serine-pyruvate transaminase: AOR13_1500.
L-Aspartate <=> Oxaloacetate. L-Aspartate + 2-Oxoglutarate <=> Oxaloacetate + L-Glutamate (R00355, EC 2.6.1.1). Catalysed by aspartate aminotransferase: AOR13_1685.
L-Aspartate => Oxaloacetate. L-Aspartate + H2O + Oxygen <=> Oxaloacetate + Ammonia + Hydrogen peroxide (R00357, EC 1.4.3.16). Catalysed by L-aspartate oxidase: AOR13_852.
L-Asparagine => L-Aspartate. L-Asparagine + H2O <=> L-Aspartate + Ammonia (R00485, EC 3.5.1.1). Catalysed by L-asparaginase: AOR13_1775.
N-Acetyl-L-aspartate => L-Aspartate. N-Acetyl-L-aspartate + H2O <=> Acetate + L-Aspartate (R00488, EC 3.5.1.15). Catalysed by aspartoacylase: AOR13_436.
L-Aspartate <=> L-Asparagine. ATP + L-Aspartate + L-Glutamine + H2O <=> AMP + Diphosphate + L-Asparagine + L-Glutamate (R00578, EC 6.3.5.4). Catalysed by asparagine synthase (glutamine-hydrolysing): AOR13_2296.
L-Aspartate => N6-(1,2-Dicarboxyethyl)-AMP. GTP + IMP + L-Aspartate <=> GDP + Orthophosphate + N6-(1,2-Dicarboxyethyl)-AMP (R01135, EC 6.3.4.4). Catalysed by adenylosuccinate synthase: AOR13_3023.
N6-(1,2-Dicarboxyethyl)-AMP => Fumarate. N6-(1,2-Dicarboxyethyl)-AMP <=> Fumarate + AMP (R01083, EC 4.3.2.2). Catalysed by adenylosuccinate lyase: AOR13_1797.
L-Aspartate => N-Carbamoyl-L-aspartate. Carbamoyl phosphate + L-Aspartate <=> Orthophosphate + N-Carbamoyl-L-aspartate (R01397, EC 2.1.3.2). Catalysed by aspartate carbamoyltransferase catalytic subunit: AOR13_3125.
L-Aspartate => N-(L-Arginino)succinate. ATP + L-Citrulline + L-Aspartate <=> AMP + Diphosphate + N-(L-Arginino)succinate (R01954, EC 6.3.4.5). Catalysed by argininosuccinate synthase: AOR13_3081.

Compounds on the reference map, across all species
Ammonia; Pyruvate; L-Glutamate; 2-Oxoglutarate; Oxaloacetate; L-Alanine; Succinate; L-Aspartate; L-Glutamine; Fumarate; L-Asparagine; Citrate; Carbamoyl phosphate; Succinate semialdehyde; 4-Aminobutanoate; D-Glucosamine 6-phosphate; D-Aspartate; N-Carbamoyl-L-aspartate; 2-Oxoglutaramate; N-Acetyl-L-aspartate; 2-Oxosuccinamate; 5-Phosphoribosylamine; N-(L-Arginino)succinate; N6-(1,2-Dicarboxyethyl)-AMP; (S)-1-Pyrroline-5-carboxylate; N-Acetylaspartylglutamate; beta-Citryl-L-glutamate; N-Acetylaspartylglutamylglutamate

Related pathways
Glycolysis / Gluconeogenesis; Citrate cycle (TCA cycle); Arginine biosynthesis; Purine metabolism; Pyrimidine metabolism; Glycine, serine and threonine metabolism; Monobactam biosynthesis; Lysine biosynthesis; Arginine and proline metabolism; Histidine metabolism; beta-Alanine metabolism; Cyanoamino acid metabolism; D-Amino acid metabolism; Glutathione metabolism; Amino sugar and nucleotide sugar metabolism; Pyruvate metabolism; Glyoxylate and dicarboxylate metabolism; Butanoate metabolism; C5-Branched dibasic acid metabolism; Nicotinate and nicotinamide metabolism; Pantothenate and CoA biosynthesis; Porphyrin metabolism; Nitrogen metabolism
